iMA945 (opencobra/m_model_collection): Membrane Lipid Metabolism
Organism: an organism or community that the file does not name
23 reactions.
The model file names no subsystems; reactions are grouped by the subsystem or pathway that their identifiers have in BiGG, VMH, KEGG or MetaCyc, so a group may be only a fragment of its pathway.

reaction | equation | compartment | EC | gene rule | PMID
ECOAH1: 3-hydroxyacyl-CoA dehydratase (3-hydroxybutanoyl-CoA) | 3hbcoa ⇌ h2o + b2coa | cytoplasm | 4.2.1.150, 4.2.1.17, 4.2.1.55 | - | -
ECOAH2: 3-hydroxyacyl-CoA dehydratase (3-hydroxyhexanoyl-CoA) | 3hhcoa ⇌ h2o + hx2coa | cytoplasm | 4.2.1.17, 4.2.1.74 | - | -
ECOAH3: 3-hydroxyacyl-CoA dehydratase (3-hydroxyoctanoyl-CoA) | 3hocoa ⇌ h2o + oc2coa | cytoplasm | 4.2.1.17, 4.2.1.74 | - | -
ECOAH4: 3-hydroxyacyl-CoA dehydratase (3-hydroxydecanoyl-CoA) | 3hdcoa ⇌ h2o + dc2coa | cytoplasm | 4.2.1.17, 4.2.1.74 | - | -
ECOAH5: 3-hydroxyacyl-CoA dehydratase (3-hydroxydodecanoyl-CoA) | 3hddcoa ⇌ h2o + dd2coa | cytoplasm | 4.2.1.17, 4.2.1.74 | - | -
ECOAH6: 3-hydroxyacyl-CoA dehydratase (3-hydroxytetradecanoyl-CoA) | 3htdcoa ⇌ h2o + td2coa | cytoplasm | 4.2.1.17, 4.2.1.74 | - | -
ECOAH7: 3-hydroxyacyl-CoA dehydratase (3-hydroxyhexadecanoyl-CoA) | 3hhdcoa ⇌ h2o + hdd2coa | cytoplasm | 4.2.1.17, 4.2.1.74 | - | -
ECOAH8: 3-hydroxyacyl-CoA dehydratase (3-hydroxyoctadecanoyl-CoA) | 3hodcoa ⇌ h2o + od2coa | cytoplasm | 4.2.1.134, 4.2.1.17 | - | -
HACD1i: 3-hydroxyacyl-CoA dehydrogenase (acetoacetyl-CoA) | 3hbcoa + nad → h + nadh + aacoa | cytoplasm | 1.1.1.35 | - | -
KAT1: 3-ketoacyl-CoA thiolase | coa + aacoa → 2 accoa | cytoplasm | 2.3.1.9 | - | -
ACCOAC: acetyl-CoA carboxylase | accoa + atp + hco3 → pi + h + adp + malcoa | cytoplasm | 6.4.1.2 | - | -
MCOATA: Malonyl-CoA-ACP transacylase | ACP + malcoa ⇌ coa + malACP | cytoplasm | 2.3.1.-, 2.3.1.0, 2.3.1.39 | - | -
KAS14: beta-ketoacyl-ACP synthase | h + malACP + acACP → actACP + ACP + co2 | cytoplasm | 2.3.1.-, 2.3.1.179, 2.3.1.180 | - | -
ACOATA: Acetyl-CoA ACP transacylase | accoa + ACP ⇌ coa + acACP | cytoplasm | 2.3.1.-, 2.3.1.179, 2.3.1.180 | - | -
KAS15: beta-ketoacyl-ACP synthase (2) | accoa + h + malACP → actACP + co2 + coa | cytoplasm | 2.3.1.180 | - | -
MACPD: Malonyl-ACP decarboxylase | h + malACP → co2 + acACP | cytoplasm | 2.3.1, 4.1.1.87 | - | -
HACD2i: 3-hydroxyacyl-CoA dehydrogenase (3-oxohexanoyl-CoA) | 3hhcoa + nad → h + nadh + 3ohcoa | cytoplasm | 1.1.1.211, 1.1.1.35 | - | -
HACD3i: 3-hydroxyacyl-CoA dehydrogenase (3-oxooctanoyl-CoA) | nad + 3hocoa → h + 3oocoa + nadh | cytoplasm | 1.1.1.211, 1.1.1.35 | - | -
HACD4i: 3-hydroxyacyl-CoA dehydrogenase (3-oxodecanoyl-CoA) | nad + 3hdcoa → 3odcoa + h + nadh | cytoplasm | 1.1.1.211, 1.1.1.35 | - | -
HACD5i: 3-hydroxyacyl-CoA dehydrogenase (3-oxododecanoyl-CoA) | 3hddcoa + nad → 3oddcoa + h + nadh | cytoplasm | 1.1.1.211, 1.1.1.35 | - | -
HACD6i: 3-hydroxyacyl-CoA dehydrogenase (3-oxotetradecanoyl-CoA) | 3htdcoa + nad → 3otdcoa + h + nadh | cytoplasm | 1.1.1.211, 1.1.1.35 | - | -
HACD7i: 3-hydroxyacyl-CoA dehydrogenase (3-oxohexadecanoyl-CoA) | nad + 3hhdcoa → h + 3ohdcoa + nadh | cytoplasm | 1.1.1.211, 1.1.1.35 | - | -
HACD8i: 3-hydroxyacyl-CoA dehydrogenase (3-oxooctadecanoyl-CoA) | 3hodcoa + nad → 3oodcoa + h + nadh | cytoplasm | 1.1.1.35 | - | -